Reactions with no subsystem in Saccharomyces cerevisiae S288C (part 36 of 128)
Subsystem of modelSCE_Inulinase (edkerk/pcSecYeastSpecies), a genome-scale metabolic model of Saccharomyces cerevisiae S288C. It holds 21267 reactions and 874 genes.

- 825 H2O + 825 ATP + YIR028W_subunit → 825 H+ + 825 phosphate + 22 L-glutamate + 12 L-methionine + 54 L-alanine + 12 L-glutamine + 825 ADP + 23 L-aspartate + 42 L-glycine + 23 L-arginine + 36 L-asparagine + 44 L-serine + 14 L-cysteine + 8 L-histidine + 51 L-isoleucine + 28 L-proline + 32 L-threonine + 22 L-tryptophan + 29 L-tyrosine + 57 L-leucine + 25 L-lysine + 55 L-phenylalanine + 47 L-valine in the cytoplasm. r_YIR028W_subunit_degradation, no gene assigned.
- H2O + GTP + YIR028W → H+ + phosphate + GDP + YIR028W_COP_coated in the endoplasmic reticulum. YIR028W_COPII_TransM_ERGL1B_sec_Sec12p_Sar1p_Sec23p_Sec24p_Bet1p_Bos1p_complex Pre budding complex forming for soluble proteins, no gene assigned.
- YIR028W → YIR028W_mature in the Golgi. YIR028W Mature, no gene assigned.
- 4.1 H2O + 4.1 ATP + YIR037W → 4.1 H+ + 4.1 phosphate + 4.1 ADP + YIR037W_Kar2ATPcplx in the endoplasmic reticulum. YIR037W_DSB_PDI_BIP_NEFS_complex Formation of folding complex with Kar2ATP and disulfide bond formation, no gene assigned.
- YIR037W_DSB_misf_G6 → YIR037W_misfolding in the cytoplasm. YIR037W DSB ERAD sec Dsk2p Rad23p Uba1p complex, no gene assigned.
- YIR037W_misfolding → YIR037W_subunit in the cytoplasm. YIR037W_degradation_misfolding_c, no gene assigned.
- 211 H2O + 211 ATP + YIR037W_subunit → 211 H+ + 211 phosphate + 15 L-glutamate + 4 L-methionine + 4 L-alanine + 8 L-glutamine + 211 ADP + 7 L-aspartate + 14 L-glycine + 3 L-arginine + 6 L-asparagine + 10 L-serine + 3 L-cysteine + L-histidine + 8 L-isoleucine + 9 L-proline + 5 L-threonine + L-tryptophan + 8 L-tyrosine + 14 L-leucine + 21 L-lysine + 12 L-phenylalanine + 11 L-valine in the cytoplasm. r_YIR037W_subunit_degradation, no gene assigned.
- YIR037W_DSB → YIR037W_DSB_mature in the Golgi. YIR037W_DSB Mature, no gene assigned.
- 6 H2O + 6 ATP + YIR038C → 6 H+ + 6 phosphate + 6 ADP + YIR038C_misf in the endoplasmic reticulum. YIR038C ERAD misfold sec Kar2p complex, no gene assigned.
- YIR038C_misf → YIR038C_misf_G1 in the endoplasmic reticulum. YIR038C_ERAD2B, no gene assigned.
- YIR038C_misf_G1 → YIR038C_misf_G2 in the endoplasmic reticulum. YIR038C_ER no real function3, no gene assigned.
- YIR038C_misf_G2 → YIR038C_misf_G3 in the endoplasmic reticulum. YIR038C_ER no real function4, no gene assigned.
- YIR038C_misf_G3 → YIR038C_misf_G4 in the endoplasmic reticulum. YIR038C_GPImisfoldII, no gene assigned.
- YIR038C_misf_G4 → YIR038C_misf_G5 in the endoplasmic reticulum. YIR038C_Survaliancecplx formation of misfoled protein_Yos9p_Hrd3p_Hrd1p_Usa1p_Der1p, no gene assigned.
- YIR038C_misf → YIR038C_misf2 in the endoplasmic reticulum. YIR038C_cycle_accumulation, no gene assigned.
- 60 H2O + 60 ATP + YIR038C_misf2 → 60 H+ + 60 phosphate + 60 ADP + YIR038C_misfolding_acc in the endoplasmic reticulum. YIR038C cycle accumulation sec acc kar2p complex, no gene assigned.
- YIR038C_misf_G6 → YIR038C_misfolding in the cytoplasm. YIR038C ERAD sec Dsk2p Rad23p Uba1p complex, no gene assigned.
- YIR038C_misfolding → YIR038C_subunit in the cytoplasm. YIR038C_degradation_misfolding_c, no gene assigned.
- 304 H2O + 304 ATP + YIR038C_subunit → 304 H+ + 304 phosphate + 17 L-glutamate + 7 L-methionine + 18 L-alanine + 8 L-glutamine + 304 ADP + 14 L-aspartate + 11 L-glycine + 9 L-arginine + 7 L-asparagine + 21 L-serine + 7 L-histidine + 16 L-isoleucine + 13 L-proline + 3 L-threonine + 3 L-tryptophan + 11 L-tyrosine + 26 L-leucine + 19 L-lysine + 14 L-phenylalanine + 11 L-valine in the cytoplasm. r_YIR038C_subunit_degradation, no gene assigned.
- H2O + GTP + YIR038C → H+ + phosphate + GDP + YIR038C_COP_coated in the endoplasmic reticulum. YIR038C_s_COPII_normal_ERGL1A_sec_Sec12p_Sar1p_Sec23p_Sec24p_Erv29p_Bet1p_Bos1p_complex Pre budding complex forming for soluble proteins, no gene assigned.
- YIR038C → YIR038C_mature in the Golgi. YIR038C Mature, no gene assigned.
- YJL003W_peptide → YJL003W_folding in the mitochondrion. YJL003W folding into m, no gene assigned.
- YJL003W_folding → YJL003W_misfolding in the mitochondrion. YJL003W Misfolding, no gene assigned.
- YJL003W_misfolding → YJL003W_subunit in the mitochondrion. YJL003W Misfolding, no gene assigned.
- YJL026W_peptide → YJL026W_folding in the nucleus. YJL026W folding into n, no gene assigned.
- YJL026W_folding → YJL026W_misfolding in the nucleus. YJL026W Misfolding, no gene assigned.
- YJL026W_misfolding → YJL026W_subunit in the nucleus. YJL026W Misfolding, no gene assigned.
- YJL045W_peptide → YJL045W_folding in the mitochondrion. YJL045W folding into m, no gene assigned.
- YJL045W_folding → YJL045W_misfolding in the mitochondrion. YJL045W Misfolding, no gene assigned.
- YJL045W_misfolding → YJL045W_subunit in the mitochondrion. YJL045W Misfolding, no gene assigned.
- YJL046W_peptide → YJL046W_folding in the mitochondrion. YJL046W folding into m, no gene assigned.
- YJL046W_folding → YJL046W_misfolding in the mitochondrion. YJL046W Misfolding, no gene assigned.
- YJL046W_misfolding → YJL046W_subunit in the mitochondrion. YJL046W Misfolding, no gene assigned.
- 6-O-2-O-((2-aminoethyl)phosphoryl)-alpha-D-mannosyl-(1-2)-{alpha-D-mannosyl-2-O-((2-aminoethyl)phosphoryl)-(1-2)-alpha-D-mannosyl-(1-6)-2-O-((2-aminoethyl)phosphoryl)-alpha-D-mannosyl-(1-4)-alpha-D-glucosaminyl}-O-acyl-1-phosphatidyl-1D-myo-inositol + YJL062W → H2O + YJL062W_GPI_G1 in the endoplasmic reticulum. YJL062W_GPI_the luminal part of the protein is attached to a GPI anchor via a phosphoethanolaminethe luminal part of the protein is attached to a GPI anchor via a phosphoethanolamine_GPIR_complex, no gene assigned.
- H2O + YJL062W_GPI_G2 → oleate + YJL062W_GPI_G3 in the endoplasmic reticulum. YJL062W_GPI_removal of the unsaturated acyl chain at the sn-2 position of diacylglycerol to form lyso-GPI_Per1p, no gene assigned.
- hexacosanoyl-CoA + YJL062W_GPI_G3 → H+ + CoA + YJL062W_GPI_G4 in the endoplasmic reticulum. YJL062W_GPI_C26 saturated acyl chain is transferred to the sn-2 position_Gup1p, no gene assigned.
- YJL062W_misfolding → YJL062W_subunit in the cytoplasm. YJL062W_degradation_misfolding_c, no gene assigned.
- 1037 H2O + 1037 ATP + YJL062W_subunit → 1037 H+ + 1037 phosphate + 23 L-glutamate + 22 L-methionine + 45 L-alanine + 40 L-glutamine + 1037 ADP + 43 L-aspartate + 36 L-glycine + 17 L-arginine + 45 L-asparagine + 63 L-serine + 9 L-cysteine + 22 L-histidine + 67 L-isoleucine + 32 L-proline + 45 L-threonine + 24 L-tryptophan + 25 L-tyrosine + 98 L-leucine + 29 L-lysine + 62 L-phenylalanine + 52 L-valine in the cytoplasm. r_YJL062W_subunit_degradation, no gene assigned.
- 4 GDP-alpha-D-mannose + YJL062W_GPI_G6_M8 → 4 GDP + YJL062W_GPI_G6_M8_GNG_G1 in the Golgi. YJL062W GPI G6 M8 GLNG Golgi N linked glycosylation I sec Och1p complex, no gene assigned.
- 36 GDP-alpha-D-mannose + YJL062W_GPI_G6_M8_GNG_G1 → 36 GDP + YJL062W_GPI_G6_M8_GNG_G2 in the Golgi. YJL062W GPI G6 M8 GLNG Golgi N linked glycosylation II sec MPOLI complex, no gene assigned.
- 120 GDP-alpha-D-mannose + YJL062W_GPI_G6_M8_GNG_G2 → 120 GDP + YJL062W_GPI_G6_M8_GNG_G3 in the Golgi. YJL062W GPI G6 M8 GLNG Golgi N linked glycosylation III sec MPoLII complex, no gene assigned.
- 4 GDP-alpha-D-mannose + YJL062W_GPI_G6_M8_GNG_G3 → 4 GDP + YJL062W_GPI_G6_M8_GNG_G4 in the Golgi. YJL062W GPI G6 M8 GLNG Golgi N linked glycosylation II sec Mnn1p Mnn2p Mnn5p complex, no gene assigned.
- YJL062W_GPI_G6_M8_GNG_G4 → YJL062W_GPI_G6_M8_GNG_G4_mature in the Golgi. YJL062W_GPI_G6_M8_GNG_G4 Mature, no gene assigned.
- YJL071W_peptide → YJL071W_folding in the mitochondrion. YJL071W folding into m, no gene assigned.
- YJL071W_folding → YJL071W_misfolding in the mitochondrion. YJL071W Misfolding, no gene assigned.
- YJL071W_misfolding → YJL071W_subunit in the mitochondrion. YJL071W Misfolding, no gene assigned.
- 6-O-2-O-((2-aminoethyl)phosphoryl)-alpha-D-mannosyl-(1-2)-{alpha-D-mannosyl-2-O-((2-aminoethyl)phosphoryl)-(1-2)-alpha-D-mannosyl-(1-6)-2-O-((2-aminoethyl)phosphoryl)-alpha-D-mannosyl-(1-4)-alpha-D-glucosaminyl}-O-acyl-1-phosphatidyl-1D-myo-inositol + YJL091C → H2O + YJL091C_GPI_G1 in the endoplasmic reticulum. YJL091C_GPI_the luminal part of the protein is attached to a GPI anchor via a phosphoethanolaminethe luminal part of the protein is attached to a GPI anchor via a phosphoethanolamine_GPIR_complex, no gene assigned.
- H2O + YJL091C_GPI_G2 → oleate + YJL091C_GPI_G3 in the endoplasmic reticulum. YJL091C_GPI_removal of the unsaturated acyl chain at the sn-2 position of diacylglycerol to form lyso-GPI_Per1p, no gene assigned.
- hexacosanoyl-CoA + YJL091C_GPI_G3 → H+ + CoA + YJL091C_GPI_G4 in the endoplasmic reticulum. YJL091C_GPI_C26 saturated acyl chain is transferred to the sn-2 position_Gup1p, no gene assigned.
- YJL091C_GPI_G6_misf_G6 → YJL091C_misfolding in the cytoplasm. YJL091C GPI G6 ERAD sec Dsk2p Rad23p Uba1p complex, no gene assigned.
- YJL091C_misfolding → YJL091C_subunit in the cytoplasm. YJL091C_degradation_misfolding_c, no gene assigned.
- 637 H2O + 637 ATP + YJL091C_subunit → 637 H+ + 637 phosphate + 13 L-glutamate + 9 L-methionine + 24 L-alanine + 9 L-glutamine + 637 ADP + 12 L-aspartate + 25 L-glycine + 16 L-arginine + 29 L-asparagine + 49 L-serine + 9 L-cysteine + 3 L-histidine + 39 L-isoleucine + 19 L-proline + 32 L-threonine + 10 L-tryptophan + 24 L-tyrosine + 75 L-leucine + 27 L-lysine + 37 L-phenylalanine + 30 L-valine in the cytoplasm. r_YJL091C_subunit_degradation, no gene assigned.
- YJL091C_GPI_G6 → YJL091C_GPI_G6_mature in the Golgi. YJL091C_GPI_G6 Mature, no gene assigned.
- 5 H2O + 5 ATP + YJL097W → 5 H+ + 5 phosphate + 5 ADP + YJL097W_misf in the endoplasmic reticulum. YJL097W ERAD misfold sec Kar2p complex, no gene assigned.
- YJL097W_misf → YJL097W_misf_G1 in the endoplasmic reticulum. YJL097W_ERAD2B, no gene assigned.
- YJL097W_misf_G1 → YJL097W_misf_G2 in the endoplasmic reticulum. YJL097W_ER no real function3, no gene assigned.
- YJL097W_misf_G2 → YJL097W_misf_G3 in the endoplasmic reticulum. YJL097W_ER no real function4, no gene assigned.
- YJL097W_misf_G3 → YJL097W_misf_G4 in the endoplasmic reticulum. YJL097W_GPImisfoldII, no gene assigned.
- YJL097W_misf_G4 → YJL097W_misf_G5 in the endoplasmic reticulum. YJL097W sec Cue1p Ubc6p Ubc7p Hrd1p Hrd3p Der1p complex, no gene assigned.
- YJL097W_misf_G4 → YJL097W_misf_G5 in the endoplasmic reticulum. YJL097W_ERADM2_sec_Cue1p_Ubc6p_Ubc7p_Doa10p_complex, no gene assigned.
- YJL097W_misf → YJL097W_misf2 in the endoplasmic reticulum. YJL097W_cycle_accumulation, no gene assigned.
- 50 H2O + 50 ATP + YJL097W_misf2 → 50 H+ + 50 phosphate + 50 ADP + YJL097W_misfolding_acc in the endoplasmic reticulum. YJL097W cycle accumulation sec acc kar2p complex, no gene assigned.
- YJL097W_misf_G6 → YJL097W_misfolding in the cytoplasm. YJL097W ERAD sec Dsk2p Rad23p Uba1p complex, no gene assigned.
- YJL097W_misfolding → YJL097W_subunit in the cytoplasm. YJL097W_degradation_misfolding_c, no gene assigned.
- 254 H2O + 254 ATP + YJL097W_subunit → 254 H+ + 254 phosphate + 4 L-glutamate + 6 L-methionine + 14 L-alanine + 8 L-glutamine + 254 ADP + 10 L-glycine + 8 L-arginine + 6 L-asparagine + 16 L-serine + 2 L-cysteine + L-histidine + 18 L-isoleucine + 8 L-proline + 7 L-threonine + 3 L-tryptophan + 14 L-tyrosine + 33 L-leucine + 10 L-lysine + 11 L-phenylalanine + 18 L-valine in the cytoplasm. r_YJL097W_subunit_degradation, no gene assigned.
- H2O + GTP + YJL097W → H+ + phosphate + GDP + YJL097W_COP_coated in the endoplasmic reticulum. YJL097W_COPII_TransM_ERGL1B_sec_Sec12p_Sar1p_Sec23p_Sec24p_Bet1p_Bos1p_complex Pre budding complex forming for soluble proteins, no gene assigned.
- YJL097W → YJL097W_mature in the Golgi. YJL097W Mature, no gene assigned.
- 15 H2O + 15 ATP + YJL100W → 15 H+ + 15 phosphate + 15 ADP + YJL100W_misf in the endoplasmic reticulum. YJL100W ERAD misfold sec Kar2p complex, no gene assigned.
- YJL100W_misf → YJL100W_misf_G1 in the endoplasmic reticulum. YJL100W_ERAD2B, no gene assigned.
- YJL100W_misf_G1 → YJL100W_misf_G2 in the endoplasmic reticulum. YJL100W_ER no real function3, no gene assigned.
- YJL100W_misf_G2 → YJL100W_misf_G3 in the endoplasmic reticulum. YJL100W_ER no real function4, no gene assigned.
- YJL100W_misf_G3 → YJL100W_misf_G4 in the endoplasmic reticulum. YJL100W_GPImisfoldII, no gene assigned.
- YJL100W_misf_G4 → YJL100W_misf_G5 in the endoplasmic reticulum. YJL100W_Survaliancecplx formation of misfoled protein_Yos9p_Hrd3p_Hrd1p_Usa1p_Der1p, no gene assigned.
- YJL100W_misf → YJL100W_misf2 in the endoplasmic reticulum. YJL100W_cycle_accumulation, no gene assigned.
- 150 H2O + 150 ATP + YJL100W_misf2 → 150 H+ + 150 phosphate + 150 ADP + YJL100W_misfolding_acc in the endoplasmic reticulum. YJL100W cycle accumulation sec acc kar2p complex, no gene assigned.
- YJL100W_misf_G6 → YJL100W_misfolding in the cytoplasm. YJL100W ERAD sec Dsk2p Rad23p Uba1p complex, no gene assigned.
- YJL100W_misfolding → YJL100W_subunit in the cytoplasm. YJL100W_degradation_misfolding_c, no gene assigned.
- 789 H2O + 789 ATP + YJL100W_subunit → 789 H+ + 789 phosphate + 47 L-glutamate + 9 L-methionine + 27 L-alanine + 31 L-glutamine + 789 ADP + 28 L-aspartate + 25 L-glycine + 29 L-arginine + 34 L-asparagine + 57 L-serine + 9 L-cysteine + 20 L-histidine + 26 L-isoleucine + 44 L-proline + 30 L-threonine + 15 L-tryptophan + 25 L-tyrosine + 51 L-leucine + 38 L-lysine + 31 L-phenylalanine + 32 L-valine in the cytoplasm. r_YJL100W_subunit_degradation, no gene assigned.
- H2O + GTP + YJL100W → H+ + phosphate + GDP + YJL100W_COP_coated in the endoplasmic reticulum. YJL100W_s_COPII_normal_ERGL1A_sec_Sec12p_Sar1p_Sec23p_Sec24p_Erv29p_Bet1p_Bos1p_complex Pre budding complex forming for soluble proteins, no gene assigned.
- YJL100W → YJL100W_mature in the Golgi. YJL100W Mature, no gene assigned.
- YJL129C_misfolding → YJL129C_subunit in the cytoplasm. YJL129C_degradation_misfolding_c, no gene assigned.
- 1578 H2O + 1578 ATP + YJL129C_subunit → 1578 H+ + 1578 phosphate + 62 L-glutamate + 27 L-methionine + 51 L-alanine + 41 L-glutamine + 1578 ADP + 92 L-aspartate + 70 L-glycine + 75 L-arginine + 83 L-asparagine + 122 L-serine + 9 L-cysteine + 38 L-histidine + 74 L-isoleucine + 49 L-proline + 75 L-threonine + 16 L-tryptophan + 43 L-tyrosine + 97 L-leucine + 84 L-lysine + 54 L-phenylalanine + 53 L-valine in the cytoplasm. r_YJL129C_subunit_degradation, no gene assigned.
- 15 GDP-alpha-D-mannose + YJL129C_M8 → 15 GDP + YJL129C_M8_GNG_G1 in the Golgi. YJL129C M8 GLNG Golgi N linked glycosylation I sec Och1p complex, no gene assigned.
- 135 GDP-alpha-D-mannose + YJL129C_M8_GNG_G1 → 135 GDP + YJL129C_M8_GNG_G2 in the Golgi. YJL129C M8 GLNG Golgi N linked glycosylation II sec MPOLI complex, no gene assigned.
- 450 GDP-alpha-D-mannose + YJL129C_M8_GNG_G2 → 450 GDP + YJL129C_M8_GNG_G3 in the Golgi. YJL129C M8 GLNG Golgi N linked glycosylation III sec MPoLII complex, no gene assigned.
- 15 GDP-alpha-D-mannose + YJL129C_M8_GNG_G3 → 15 GDP + YJL129C_M8_GNG_G4 in the Golgi. YJL129C M8 GLNG Golgi N linked glycosylation II sec Mnn1p Mnn2p Mnn5p complex, no gene assigned.
- YJL129C_M8_GNG_G4 → YJL129C_M8_GNG_G4_mature in the Golgi. YJL129C_M8_GNG_G4 Mature, no gene assigned.
- YJL133W_peptide → YJL133W_folding in the mitochondrion. YJL133W folding into m, no gene assigned.
- YJL133W_folding → YJL133W_misfolding in the mitochondrion. YJL133W Misfolding, no gene assigned.
- YJL133W_misfolding → YJL133W_subunit in the mitochondrion. YJL133W Misfolding, no gene assigned.
- 10 H2O + 10 ATP + YJL134W → 10 H+ + 10 phosphate + 10 ADP + YJL134W_misf in the endoplasmic reticulum. YJL134W ERAD misfold sec Kar2p complex, no gene assigned.
- YJL134W_misf → YJL134W_misf_G1 in the endoplasmic reticulum. YJL134W_ERAD2B, no gene assigned.
- YJL134W_misf_G1 → YJL134W_misf_G2 in the endoplasmic reticulum. YJL134W_ER no real function3, no gene assigned.
- YJL134W_misf_G2 → YJL134W_misf_G3 in the endoplasmic reticulum. YJL134W_ER no real function4, no gene assigned.
- YJL134W_misf_G3 → YJL134W_misf_G4 in the endoplasmic reticulum. YJL134W_GPImisfoldII, no gene assigned.
- YJL134W_misf_G4 → YJL134W_misf_G5 in the endoplasmic reticulum. YJL134W sec Cue1p Ubc6p Ubc7p Hrd1p Hrd3p Der1p complex, no gene assigned.
- YJL134W_misf_G4 → YJL134W_misf_G5 in the endoplasmic reticulum. YJL134W_ERADM2_sec_Cue1p_Ubc6p_Ubc7p_Doa10p_complex, no gene assigned.
- YJL134W_misf → YJL134W_misf2 in the endoplasmic reticulum. YJL134W_cycle_accumulation, no gene assigned.
- 100 H2O + 100 ATP + YJL134W_misf2 → 100 H+ + 100 phosphate + 100 ADP + YJL134W_misfolding_acc in the endoplasmic reticulum. YJL134W cycle accumulation sec acc kar2p complex, no gene assigned.
- YJL134W_misf_G6 → YJL134W_misfolding in the cytoplasm. YJL134W ERAD sec Dsk2p Rad23p Uba1p complex, no gene assigned.
- YJL134W_misfolding → YJL134W_subunit in the cytoplasm. YJL134W_degradation_misfolding_c, no gene assigned.
- 531 H2O + 531 ATP + YJL134W_subunit → 531 H+ + 531 phosphate + 15 L-glutamate + 14 L-methionine + 14 L-alanine + 6 L-glutamine + 531 ADP + 14 L-aspartate + 27 L-glycine + 23 L-arginine + 16 L-asparagine + 26 L-serine + 13 L-cysteine + 10 L-histidine + 23 L-isoleucine + 22 L-proline + 21 L-threonine + 10 L-tryptophan + 24 L-tyrosine + 50 L-leucine + 20 L-lysine + 29 L-phenylalanine + 33 L-valine in the cytoplasm. r_YJL134W_subunit_degradation, no gene assigned.
- H2O + GTP + YJL134W → H+ + phosphate + GDP + YJL134W_COP_coated in the endoplasmic reticulum. YJL134W_COPII_TransM_ERGL1B_sec_Sec12p_Sar1p_Sec23p_Sec24p_Bet1p_Bos1p_complex Pre budding complex forming for soluble proteins, no gene assigned.
- YJL134W → YJL134W_mature in the Golgi. YJL134W Mature, no gene assigned.
- YJL137C_misfolding → YJL137C_subunit in the cytoplasm. YJL137C_degradation_misfolding_c, no gene assigned.
- 494 H2O + 494 ATP + YJL137C_subunit → 494 H+ + 494 phosphate + 26 L-glutamate + 7 L-methionine + 18 L-alanine + 22 L-glutamine + 494 ADP + 26 L-aspartate + 10 L-glycine + 15 L-arginine + 17 L-asparagine + 20 L-serine + 5 L-cysteine + 12 L-histidine + 25 L-isoleucine + 21 L-proline + 23 L-threonine + 6 L-tryptophan + 15 L-tyrosine + 49 L-leucine + 27 L-lysine + 23 L-phenylalanine + 14 L-valine in the cytoplasm. r_YJL137C_subunit_degradation, no gene assigned.
- 9 GDP-alpha-D-mannose + YJL137C_OG_M1 → 9 GDP + YJL137C_OG_M1_GOG_G1 in the Golgi. YJL137C OG M1 GLOG Golgi O linked manosylation I sec Kre2p ktr1p ktr3p complex, no gene assigned.
- 6 GDP-alpha-D-mannose + YJL137C_OG_M1_GOG_G1 → 6 GDP + YJL137C_OG_M1_GOG_G2 in the Golgi. YJL137C OG M1 GLOG Golgi O linked manosylation II sec Mnn1p complex, no gene assigned.
- YJL137C_OG_M1_GOG_G2 → YJL137C_OG_M1_GOG_G2_mature in the Golgi. YJL137C_OG_M1_GOG_G2 Mature, no gene assigned.
- YJL139C_misfolding → YJL139C_subunit in the cytoplasm. YJL139C_degradation_misfolding_c, no gene assigned.
- 529 H2O + 529 ATP + YJL139C_subunit → 529 H+ + 529 phosphate + 32 L-glutamate + 8 L-methionine + 15 L-alanine + 10 L-glutamine + 529 ADP + 34 L-aspartate + 20 L-glycine + 28 L-arginine + 20 L-asparagine + 31 L-serine + 7 L-cysteine + 9 L-histidine + 18 L-isoleucine + 15 L-proline + 18 L-threonine + 8 L-tryptophan + 32 L-tyrosine + 34 L-leucine + 21 L-lysine + 29 L-phenylalanine + 19 L-valine in the cytoplasm. r_YJL139C_subunit_degradation, no gene assigned.
- 5 GDP-alpha-D-mannose + YJL139C_M8 → 5 GDP + YJL139C_M8_GNG_G1 in the Golgi. YJL139C M8 GLNG Golgi N linked glycosylation I sec Och1p complex, no gene assigned.
- 45 GDP-alpha-D-mannose + YJL139C_M8_GNG_G1 → 45 GDP + YJL139C_M8_GNG_G2 in the Golgi. YJL139C M8 GLNG Golgi N linked glycosylation II sec MPOLI complex, no gene assigned.
- 150 GDP-alpha-D-mannose + YJL139C_M8_GNG_G2 → 150 GDP + YJL139C_M8_GNG_G3 in the Golgi. YJL139C M8 GLNG Golgi N linked glycosylation III sec MPoLII complex, no gene assigned.
- 5 GDP-alpha-D-mannose + YJL139C_M8_GNG_G3 → 5 GDP + YJL139C_M8_GNG_G4 in the Golgi. YJL139C M8 GLNG Golgi N linked glycosylation II sec Mnn1p Mnn2p Mnn5p complex, no gene assigned.
- YJL139C_M8_GNG_G4 → YJL139C_M8_GNG_G4_mature in the Golgi. YJL139C_M8_GNG_G4 Mature, no gene assigned.
- YJL166W_peptide → YJL166W_folding in the mitochondrion. YJL166W folding into m, no gene assigned.
- YJL166W_folding → YJL166W_misfolding in the mitochondrion. YJL166W Misfolding, no gene assigned.
- YJL166W_misfolding → YJL166W_subunit in the mitochondrion. YJL166W Misfolding, no gene assigned.
- YJL168C_peptide → YJL168C_folding in the nucleus. YJL168C folding into n, no gene assigned.
- YJL168C_folding → YJL168C_misfolding in the nucleus. YJL168C Misfolding, no gene assigned.
- YJL168C_misfolding → YJL168C_subunit in the nucleus. YJL168C Misfolding, no gene assigned.
- YJL180C_peptide → YJL180C_folding in the mitochondrion. YJL180C folding into m, no gene assigned.
- YJL180C_folding → YJL180C_misfolding in the mitochondrion. YJL180C Misfolding, no gene assigned.
- YJL180C_misfolding → YJL180C_subunit in the mitochondrion. YJL180C Misfolding, no gene assigned.
- 8 H2O + 8 ATP + YJL196C → 8 H+ + 8 phosphate + 8 ADP + YJL196C_misf in the endoplasmic reticulum. YJL196C ERAD misfold sec Kar2p complex, no gene assigned.
- YJL196C_misf → YJL196C_misf_G1 in the endoplasmic reticulum. YJL196C_ERAD2B, no gene assigned.
- YJL196C_misf_G1 → YJL196C_misf_G2 in the endoplasmic reticulum. YJL196C_ER no real function3, no gene assigned.
- YJL196C_misf_G2 → YJL196C_misf_G3 in the endoplasmic reticulum. YJL196C_ER no real function4, no gene assigned.
- YJL196C_misf_G3 → YJL196C_misf_G4 in the endoplasmic reticulum. YJL196C_GPImisfoldII, no gene assigned.
- YJL196C_misf_G4 → YJL196C_misf_G5 in the endoplasmic reticulum. YJL196C sec Cue1p Ubc6p Ubc7p Hrd1p Hrd3p Der1p complex, no gene assigned.
- YJL196C_misf_G4 → YJL196C_misf_G5 in the endoplasmic reticulum. YJL196C_ERADM2_sec_Cue1p_Ubc6p_Ubc7p_Doa10p_complex, no gene assigned.
- YJL196C_misf → YJL196C_misf2 in the endoplasmic reticulum. YJL196C_cycle_accumulation, no gene assigned.
- 80 H2O + 80 ATP + YJL196C_misf2 → 80 H+ + 80 phosphate + 80 ADP + YJL196C_misfolding_acc in the endoplasmic reticulum. YJL196C cycle accumulation sec acc kar2p complex, no gene assigned.
- YJL196C_misf_G6 → YJL196C_misfolding in the cytoplasm. YJL196C ERAD sec Dsk2p Rad23p Uba1p complex, no gene assigned.
- YJL196C_misfolding → YJL196C_subunit in the cytoplasm. YJL196C_degradation_misfolding_c, no gene assigned.
- 403 H2O + 403 ATP + YJL196C_subunit → 403 H+ + 403 phosphate + 9 L-glutamate + 12 L-methionine + 22 L-alanine + 10 L-glutamine + 403 ADP + 7 L-aspartate + 13 L-glycine + 13 L-arginine + 12 L-asparagine + 16 L-serine + 7 L-cysteine + 7 L-histidine + 16 L-isoleucine + 11 L-proline + 18 L-threonine + 10 L-tryptophan + 22 L-tyrosine + 36 L-leucine + 18 L-lysine + 22 L-phenylalanine + 30 L-valine in the cytoplasm. r_YJL196C_subunit_degradation, no gene assigned.
- H2O + GTP + YJL196C → H+ + phosphate + GDP + YJL196C_COP_coated in the endoplasmic reticulum. YJL196C_COPII_TransM_ERGL1B_sec_Sec12p_Sar1p_Sec23p_Sec24p_Bet1p_Bos1p_complex Pre budding complex forming for soluble proteins, no gene assigned.
- YJL196C → YJL196C_mature in the Golgi. YJL196C Mature, no gene assigned.
- YJL196C_mature → YJL196C_folding in the endoplasmic reticulum. YJL196C_mature_GLER3_final demand, no gene assigned.
- 22 H2O + 22 ATP + YJL198W → 22 H+ + 22 phosphate + 22 ADP + YJL198W_misf in the endoplasmic reticulum. YJL198W ERAD misfold sec Kar2p complex, no gene assigned.
- YJL198W_misf → YJL198W_misf_G1 in the endoplasmic reticulum. YJL198W_ERAD2B, no gene assigned.
- YJL198W_misf_G1 → YJL198W_misf_G2 in the endoplasmic reticulum. YJL198W_ER no real function3, no gene assigned.
- YJL198W_misf_G2 → YJL198W_misf_G3 in the endoplasmic reticulum. YJL198W_ER no real function4, no gene assigned.
- YJL198W_misf_G3 → YJL198W_misf_G4 in the endoplasmic reticulum. YJL198W_GPImisfoldII, no gene assigned.
- YJL198W_misf_G4 → YJL198W_misf_G5 in the endoplasmic reticulum. YJL198W_Survaliancecplx formation of misfoled protein_Yos9p_Hrd3p_Hrd1p_Usa1p_Der1p, no gene assigned.
- YJL198W_misf → YJL198W_misf2 in the endoplasmic reticulum. YJL198W_cycle_accumulation, no gene assigned.
- 220 H2O + 220 ATP + YJL198W_misf2 → 220 H+ + 220 phosphate + 220 ADP + YJL198W_misfolding_acc in the endoplasmic reticulum. YJL198W cycle accumulation sec acc kar2p complex, no gene assigned.
- YJL198W_misf_G6 → YJL198W_misfolding in the cytoplasm. YJL198W ERAD sec Dsk2p Rad23p Uba1p complex, no gene assigned.
- YJL198W_misfolding → YJL198W_subunit in the cytoplasm. YJL198W_degradation_misfolding_c, no gene assigned.
- 1145 H2O + 1145 ATP + YJL198W_subunit → 1145 H+ + 1145 phosphate + 41 L-glutamate + 23 L-methionine + 75 L-alanine + 26 L-glutamine + 1145 ADP + 47 L-aspartate + 47 L-glycine + 20 L-arginine + 38 L-asparagine + 73 L-serine + 10 L-cysteine + 12 L-histidine + 69 L-isoleucine + 31 L-proline + 52 L-threonine + 12 L-tryptophan + 28 L-tyrosine + 106 L-leucine + 66 L-lysine + 50 L-phenylalanine + 56 L-valine in the cytoplasm. r_YJL198W_subunit_degradation, no gene assigned.
- H2O + GTP + YJL198W → H+ + phosphate + GDP + YJL198W_COP_coated in the endoplasmic reticulum. YJL198W_COPII_TransM_ERGL1B_sec_Sec12p_Sar1p_Sec23p_Sec24p_Bet1p_Bos1p_complex Pre budding complex forming for soluble proteins, no gene assigned.
- YJL198W → YJL198W_mature in the Golgi. YJL198W Mature, no gene assigned.
- YJL200C_peptide → YJL200C_folding in the mitochondrion. YJL200C folding into m, no gene assigned.
- YJL200C_folding → YJL200C_misfolding in the mitochondrion. YJL200C Misfolding, no gene assigned.
- YJL200C_misfolding → YJL200C_subunit in the mitochondrion. YJL200C Misfolding, no gene assigned.
- YJL212C_misfolding → YJL212C_subunit in the cytoplasm. YJL212C_degradation_misfolding_c, no gene assigned.
- 1038 H2O + 1038 ATP + YJL212C_subunit → 1038 H+ + 1038 phosphate + 25 L-glutamate + 23 L-methionine + 47 L-alanine + 22 L-glutamine + 1038 ADP + 29 L-aspartate + 47 L-glycine + 26 L-arginine + 46 L-asparagine + 52 L-serine + 12 L-cysteine + 12 L-histidine + 59 L-isoleucine + 43 L-proline + 49 L-threonine + 26 L-tryptophan + 45 L-tyrosine + 71 L-leucine + 42 L-lysine + 60 L-phenylalanine + 64 L-valine in the cytoplasm. r_YJL212C_subunit_degradation, no gene assigned.
- 2 GDP-alpha-D-mannose + YJL212C_M8 → 2 GDP + YJL212C_M8_GNG_G1 in the Golgi. YJL212C M8 GLNG Golgi N linked glycosylation I sec Och1p complex, no gene assigned.
- 18 GDP-alpha-D-mannose + YJL212C_M8_GNG_G1 → 18 GDP + YJL212C_M8_GNG_G2 in the Golgi. YJL212C M8 GLNG Golgi N linked glycosylation II sec MPOLI complex, no gene assigned.
- 60 GDP-alpha-D-mannose + YJL212C_M8_GNG_G2 → 60 GDP + YJL212C_M8_GNG_G3 in the Golgi. YJL212C M8 GLNG Golgi N linked glycosylation III sec MPoLII complex, no gene assigned.
- 2 GDP-alpha-D-mannose + YJL212C_M8_GNG_G3 → 2 GDP + YJL212C_M8_GNG_G4 in the Golgi. YJL212C M8 GLNG Golgi N linked glycosylation II sec Mnn1p Mnn2p Mnn5p complex, no gene assigned.
- YJL212C_M8_GNG_G4 → YJL212C_M8_GNG_G4_mature in the Golgi. YJL212C_M8_GNG_G4 Mature, no gene assigned.
- YJL214W_misfolding → YJL214W_subunit in the cytoplasm. YJL214W_degradation_misfolding_c, no gene assigned.
- 739 H2O + 739 ATP + YJL214W_subunit → 739 H+ + 739 phosphate + 32 L-glutamate + 22 L-methionine + 37 L-alanine + 11 L-glutamine + 739 ADP + 20 L-aspartate + 46 L-glycine + 20 L-arginine + 21 L-asparagine + 47 L-serine + 18 L-cysteine + 4 L-histidine + 40 L-isoleucine + 21 L-proline + 36 L-threonine + 11 L-tryptophan + 27 L-tyrosine + 42 L-leucine + 25 L-lysine + 43 L-phenylalanine + 47 L-valine in the cytoplasm. r_YJL214W_subunit_degradation, no gene assigned.
- 3 GDP-alpha-D-mannose + YJL214W_M8 → 3 GDP + YJL214W_M8_GNG_G1 in the Golgi. YJL214W M8 GLNG Golgi N linked glycosylation I sec Och1p complex, no gene assigned.
- 27 GDP-alpha-D-mannose + YJL214W_M8_GNG_G1 → 27 GDP + YJL214W_M8_GNG_G2 in the Golgi. YJL214W M8 GLNG Golgi N linked glycosylation II sec MPOLI complex, no gene assigned.
- 90 GDP-alpha-D-mannose + YJL214W_M8_GNG_G2 → 90 GDP + YJL214W_M8_GNG_G3 in the Golgi. YJL214W M8 GLNG Golgi N linked glycosylation III sec MPoLII complex, no gene assigned.
- 3 GDP-alpha-D-mannose + YJL214W_M8_GNG_G3 → 3 GDP + YJL214W_M8_GNG_G4 in the Golgi. YJL214W M8 GLNG Golgi N linked glycosylation II sec Mnn1p Mnn2p Mnn5p complex, no gene assigned.
- YJL214W_M8_GNG_G4 → YJL214W_M8_GNG_G4_mature in the Golgi. YJL214W_M8_GNG_G4 Mature, no gene assigned.
- YJL219W_misfolding → YJL219W_subunit in the cytoplasm. YJL219W_degradation_misfolding_c, no gene assigned.
- 737 H2O + 737 ATP + YJL219W_subunit → 737 H+ + 737 phosphate + 19 L-glutamate + 18 L-methionine + 38 L-alanine + 16 L-glutamine + 737 ADP + 21 L-aspartate + 51 L-glycine + 20 L-arginine + 24 L-asparagine + 47 L-serine + 11 L-cysteine + 4 L-histidine + 46 L-isoleucine + 18 L-proline + 42 L-threonine + 13 L-tryptophan + 25 L-tyrosine + 45 L-leucine + 25 L-lysine + 42 L-phenylalanine + 43 L-valine in the cytoplasm. r_YJL219W_subunit_degradation, no gene assigned.
- 2 GDP-alpha-D-mannose + YJL219W_M8 → 2 GDP + YJL219W_M8_GNG_G1 in the Golgi. YJL219W M8 GLNG Golgi N linked glycosylation I sec Och1p complex, no gene assigned.
- 18 GDP-alpha-D-mannose + YJL219W_M8_GNG_G1 → 18 GDP + YJL219W_M8_GNG_G2 in the Golgi. YJL219W M8 GLNG Golgi N linked glycosylation II sec MPOLI complex, no gene assigned.
- 60 GDP-alpha-D-mannose + YJL219W_M8_GNG_G2 → 60 GDP + YJL219W_M8_GNG_G3 in the Golgi. YJL219W M8 GLNG Golgi N linked glycosylation III sec MPoLII complex, no gene assigned.
- 2 GDP-alpha-D-mannose + YJL219W_M8_GNG_G3 → 2 GDP + YJL219W_M8_GNG_G4 in the Golgi. YJL219W M8 GLNG Golgi N linked glycosylation II sec Mnn1p Mnn2p Mnn5p complex, no gene assigned.
- YJL219W_M8_GNG_G4 → YJL219W_M8_GNG_G4_mature in the Golgi. YJL219W_M8_GNG_G4 Mature, no gene assigned.
- 15 H2O + 15 ATP + YJR001W → 15 H+ + 15 phosphate + 15 ADP + YJR001W_misf in the endoplasmic reticulum. YJR001W ERAD misfold sec Kar2p complex, no gene assigned.
- YJR001W_misf → YJR001W_misf_G1 in the endoplasmic reticulum. YJR001W_ERAD2B, no gene assigned.
- YJR001W_misf_G1 → YJR001W_misf_G2 in the endoplasmic reticulum. YJR001W_ER no real function3, no gene assigned.
- YJR001W_misf_G2 → YJR001W_misf_G3 in the endoplasmic reticulum. YJR001W_ER no real function4, no gene assigned.
- YJR001W_misf_G3 → YJR001W_misf_G4 in the endoplasmic reticulum. YJR001W_GPImisfoldII, no gene assigned.
- YJR001W_misf_G4 → YJR001W_misf_G5 in the endoplasmic reticulum. YJR001W_Survaliancecplx formation of misfoled protein_Yos9p_Hrd3p_Hrd1p_Usa1p_Der1p, no gene assigned.
- YJR001W_misf → YJR001W_misf2 in the endoplasmic reticulum. YJR001W_cycle_accumulation, no gene assigned.
- 150 H2O + 150 ATP + YJR001W_misf2 → 150 H+ + 150 phosphate + 150 ADP + YJR001W_misfolding_acc in the endoplasmic reticulum. YJR001W cycle accumulation sec acc kar2p complex, no gene assigned.
- YJR001W_misf_G6 → YJR001W_misfolding in the cytoplasm. YJR001W ERAD sec Dsk2p Rad23p Uba1p complex, no gene assigned.
- YJR001W_misfolding → YJR001W_subunit in the cytoplasm. YJR001W_degradation_misfolding_c, no gene assigned.
- 782 H2O + 782 ATP + YJR001W_subunit → 782 H+ + 782 phosphate + 16 L-glutamate + 14 L-methionine + 43 L-alanine + 10 L-glutamine + 782 ADP + 31 L-aspartate + 44 L-glycine + 28 L-arginine + 29 L-asparagine + 54 L-serine + 14 L-cysteine + 8 L-histidine + 51 L-isoleucine + 29 L-proline + 43 L-threonine + 5 L-tryptophan + 12 L-tyrosine + 72 L-leucine + 24 L-lysine + 34 L-phenylalanine + 42 L-valine in the cytoplasm. r_YJR001W_subunit_degradation, no gene assigned.
- H2O + GTP + YJR001W → H+ + phosphate + GDP + YJR001W_COP_coated in the endoplasmic reticulum. YJR001W_COPII_TransM_ERGL1B_sec_Sec12p_Sar1p_Sec23p_Sec24p_Bet1p_Bos1p_complex Pre budding complex forming for soluble proteins, no gene assigned.
- YJR001W → YJR001W_mature in the Golgi. YJR001W Mature, no gene assigned.
- 6-O-2-O-((2-aminoethyl)phosphoryl)-alpha-D-mannosyl-(1-2)-{alpha-D-mannosyl-2-O-((2-aminoethyl)phosphoryl)-(1-2)-alpha-D-mannosyl-(1-6)-2-O-((2-aminoethyl)phosphoryl)-alpha-D-mannosyl-(1-4)-alpha-D-glucosaminyl}-O-acyl-1-phosphatidyl-1D-myo-inositol + YJR013W → H2O + YJR013W_GPI_G1 in the endoplasmic reticulum. YJR013W_GPI_the luminal part of the protein is attached to a GPI anchor via a phosphoethanolaminethe luminal part of the protein is attached to a GPI anchor via a phosphoethanolamine_GPIR_complex, no gene assigned.
- H2O + YJR013W_GPI_G2 → oleate + YJR013W_GPI_G3 in the endoplasmic reticulum. YJR013W_GPI_removal of the unsaturated acyl chain at the sn-2 position of diacylglycerol to form lyso-GPI_Per1p, no gene assigned.
- hexacosanoyl-CoA + YJR013W_GPI_G3 → H+ + CoA + YJR013W_GPI_G4 in the endoplasmic reticulum. YJR013W_GPI_C26 saturated acyl chain is transferred to the sn-2 position_Gup1p, no gene assigned.
- YJR013W_GPI_G6_misf_G6 → YJR013W_misfolding in the cytoplasm. YJR013W GPI G6 ERAD sec Dsk2p Rad23p Uba1p complex, no gene assigned.
- YJR013W_misfolding → YJR013W_subunit in the cytoplasm. YJR013W_degradation_misfolding_c, no gene assigned.
- 496 H2O + 496 ATP + YJR013W_subunit → 496 H+ + 496 phosphate + 9 L-glutamate + 7 L-methionine + 16 L-alanine + 13 L-glutamine + 496 ADP + 11 L-aspartate + 23 L-glycine + 14 L-arginine + 21 L-asparagine + 19 L-serine + 6 L-cysteine + 8 L-histidine + 30 L-isoleucine + 13 L-proline + 26 L-threonine + 12 L-tryptophan + 30 L-tyrosine + 54 L-leucine + 18 L-lysine + 29 L-phenylalanine + 24 L-valine in the cytoplasm. r_YJR013W_subunit_degradation, no gene assigned.
- YJR013W_GPI_G6 → YJR013W_GPI_G6_mature in the Golgi. YJR013W_GPI_G6 Mature, no gene assigned.
- YJR016C_peptide → YJR016C_folding in the mitochondrion. YJR016C folding into m, no gene assigned.
- YJR016C_folding → YJR016C_misfolding in the mitochondrion. YJR016C Misfolding, no gene assigned.
- YJR016C_misfolding → YJR016C_subunit in the mitochondrion. YJR016C Misfolding, no gene assigned.
- YJR019C_peptide → YJR019C_folding in the mitochondrion. YJR019C folding into m, no gene assigned.
- YJR019C_folding → YJR019C_misfolding in the mitochondrion. YJR019C Misfolding, no gene assigned.
- YJR019C_misfolding → YJR019C_subunit in the mitochondrion. YJR019C Misfolding, no gene assigned.
- 20 H2O + 20 ATP + YJR040W → 20 H+ + 20 phosphate + 20 ADP + YJR040W_misf in the endoplasmic reticulum. YJR040W ERAD misfold sec Kar2p complex, no gene assigned.
- YJR040W_misf → YJR040W_misf_G1 in the endoplasmic reticulum. YJR040W_ERAD2B, no gene assigned.
- YJR040W_misf_G1 → YJR040W_misf_G2 in the endoplasmic reticulum. YJR040W_ER no real function3, no gene assigned.
- YJR040W_misf_G2 → YJR040W_misf_G3 in the endoplasmic reticulum. YJR040W_ER no real function4, no gene assigned.
- YJR040W_misf_G3 → YJR040W_misf_G4 in the endoplasmic reticulum. YJR040W_GPImisfoldII, no gene assigned.
- YJR040W_misf_G4 → YJR040W_misf_G5 in the endoplasmic reticulum. YJR040W_Survaliancecplx formation of misfoled protein_Yos9p_Hrd3p_Hrd1p_Usa1p_Der1p, no gene assigned.
- YJR040W_misf → YJR040W_misf2 in the endoplasmic reticulum. YJR040W_cycle_accumulation, no gene assigned.
- 200 H2O + 200 ATP + YJR040W_misf2 → 200 H+ + 200 phosphate + 200 ADP + YJR040W_misfolding_acc in the endoplasmic reticulum. YJR040W cycle accumulation sec acc kar2p complex, no gene assigned.
- YJR040W_misf_G6 → YJR040W_misfolding in the cytoplasm. YJR040W ERAD sec Dsk2p Rad23p Uba1p complex, no gene assigned.
- YJR040W_misfolding → YJR040W_subunit in the cytoplasm. YJR040W_degradation_misfolding_c, no gene assigned.
- 1012 H2O + 1012 ATP + YJR040W_subunit → 1012 H+ + 1012 phosphate + 52 L-glutamate + 18 L-methionine + 49 L-alanine + 16 L-glutamine + 1012 ADP + 24 L-aspartate + 50 L-glycine + 31 L-arginine + 35 L-asparagine + 58 L-serine + 14 L-cysteine + 13 L-histidine + 68 L-isoleucine + 22 L-proline + 57 L-threonine + 12 L-tryptophan + 30 L-tyrosine + 78 L-leucine + 43 L-lysine + 50 L-phenylalanine + 60 L-valine in the cytoplasm. r_YJR040W_subunit_degradation, no gene assigned.
- H2O + GTP + YJR040W → H+ + phosphate + GDP + YJR040W_COP_coated in the endoplasmic reticulum. YJR040W_COPII_TransM_ERGL1B_sec_Sec12p_Sar1p_Sec23p_Sec24p_Bet1p_Bos1p_complex Pre budding complex forming for soluble proteins, no gene assigned.
- YJR040W → YJR040W_mature in the Golgi. YJR040W Mature, no gene assigned.
- YJR048W_peptide → YJR048W_folding in the mitochondrion. YJR048W folding into m, no gene assigned.
- YJR048W_folding → YJR048W_misfolding in the mitochondrion. YJR048W Misfolding, no gene assigned.
- YJR048W_misfolding → YJR048W_subunit in the mitochondrion. YJR048W Misfolding, no gene assigned.
- YJR051W_peptide → YJR051W_folding in the mitochondrion. YJR051W folding into m, no gene assigned.
- YJR051W_folding → YJR051W_misfolding in the mitochondrion. YJR051W Misfolding, no gene assigned.
- YJR051W_misfolding → YJR051W_subunit in the mitochondrion. YJR051W Misfolding, no gene assigned.
- YJR057W_peptide → YJR057W_folding in the nucleus. YJR057W folding into n, no gene assigned.
- YJR057W_folding → YJR057W_misfolding in the nucleus. YJR057W Misfolding, no gene assigned.
- YJR057W_misfolding → YJR057W_subunit in the nucleus. YJR057W Misfolding, no gene assigned.
- 5 H2O + 5 ATP + YJR073C → 5 H+ + 5 phosphate + 5 ADP + YJR073C_misf in the endoplasmic reticulum. YJR073C ERAD misfold sec Kar2p complex, no gene assigned.
- YJR073C_misf → YJR073C_misf_G1 in the endoplasmic reticulum. YJR073C_ERAD2B, no gene assigned.
- YJR073C_misf_G1 → YJR073C_misf_G2 in the endoplasmic reticulum. YJR073C_ER no real function3, no gene assigned.
- YJR073C_misf_G2 → YJR073C_misf_G3 in the endoplasmic reticulum. YJR073C_ER no real function4, no gene assigned.
- YJR073C_misf_G3 → YJR073C_misf_G4 in the endoplasmic reticulum. YJR073C_GPImisfoldII, no gene assigned.
- YJR073C_misf_G4 → YJR073C_misf_G5 in the endoplasmic reticulum. YJR073C_Survaliancecplx formation of misfoled protein_Yos9p_Hrd3p_Hrd1p_Usa1p_Der1p, no gene assigned.